Cardiolipin Biosynthesis CL(a-13:0/15:0/a-15:0/i-21:0) (SMP0232145)

Organism: Homo sapiens
Category: Metabolite Pathway / Metabolic

Reactions among these elements:
1. Dihydroxyacetone phosphate + NADH => Glycerol 3-phosphate + NAD; catalyst: Glycerol-3-phosphate dehydrogenase [NAD(+)], cytoplasmic (GPD1)
2. Anteisotridecanoyl-CoA + Glycerol 3-phosphate => Coenzyme A + LysoPA(a-13:0/0:0); catalyst: Glycerol-3-phosphate acyltransferase (GPAM)

Proteins:
Glycerol-3-phosphate dehydrogenase [NAD(+)], cytoplasmic (GPD1, P21695); 1-Acyl-sn-glycerol-3-phosphate acyltransferase epsilon (AGPAT5, Q9NUQ2); Phosphatidate cytidylyltransferase 2 (CDS2, O95674); CDP-diacylglycerol--glycerol-3-phosphate 3-phosphatidyltransferase, mitochondrial (PGS1, Q32NB8); Phosphatidylglycerophosphatase and protein-tyrosine phosphatase 1 (PTPMT1, Q8WUK0); Cardiolipin synthase (CRLS1, Q9UJA2); Glycerol-3-phosphate acyltransferase

Genes in the diagram:
GPAM

Metabolites:
Anteisotridecanoyl-CoA; CDP-DG(a-15:0/i-21:0); Coenzyme A; Cytidine monophosphate; Cytidine triphosphate; Dihydroxyacetone phosphate; Glycerol 3-phosphate; Hydrogen Ion; LysoPA(a-13:0/0:0); NAD; NADH; Pentadecanoyl-CoA; PG(16:0/16:0); Phosphate; Pyrophosphate; Water

Summary:
Cardiolipin (CL) is an important component of the inner mitochondrial membrane where it constitutes about 20% of the total lipid composition. It is essential for the optimal function of numerous enzymes that are involved in mitochondrial energy metabolism (Wikipedia). Cardiolipin biosynthesis occurs mainly in the mitochondria, but there also exists an alternative synthesis route for CDP-diacylglycerol that takes place in the endoplasmic reticulum. This second route may supplement this pathway. All membrane-localized enzymes are coloured dark green in the image. First, dihydroxyacetone phosphate (or glycerone phosphate) from glycolysis is used by the cytosolic enzyme glycerol-3-phosphate dehydrogenase [NAD(+)] to synthesize sn-glycerol 3-phosphate. Second, the mitochondrial outer membrane enzyme glycerol-3-phosphate acyltransferase esterifies an acyl-group to the sn-1 position of sn-glycerol 3-phosphate to form 1-acyl-sn-glycerol 3-phosphate (lysophosphatidic acid or LPA). Third, the enzyme 1-acyl-sn-glycerol-3-phosphate acyltransferase converts LPA into phosphatidic acid (PA or 1,2-diacyl-sn-glycerol 3-phosphate) by esterifying an acyl-group to the sn-2 position of the glycerol backbone. PA is then transferred to the inner mitochondrial membrane to continue cardiolipin synthesis. Fourth, magnesium-dependent phosphatidate cytidylyltransferase catalyzes the conversion of PA into CDP-diacylglycerol. Fifth, CDP-diacylglycerol--glycerol-3-phosphate 3-phosphatidyltransferase synthesizes phosphatidylglycerophosphate (PGP). Sixth, phosphatidylglycerophosphatase and protein-tyrosine phosphatase dephosphorylates PGP to form phosphatidylglycerol (PG). Last, cardiolipin synthase catalyzes the synthesis of cardiolipin by transferring a phosphatidyl group from a second CDP-diacylglycerol to PG. It requires a divalent metal cation cofactor.

References:
PMID 16678169, PMID 21173190, PMID 22409430, PMID 16460752, PMID 24549054, PMID 7772607, PMID 14702039, PMID 17974005